One subsystem of output_orthofinder_from_ec042 (PaulineGHG/aucomana), a genome-scale metabolic model of an organism or community that the file does not name: 5 reactions and 7 genes.

1. 3-dehydroquinate dehydratase
   3-dehydroquinate <=> 3-dehydroshikimate + H2O  (cytosol)
   Genes: EcHS_A1774

2. shikimate dehydrogenase
   H+ + 3-dehydroshikimate + NADPH => shikimate + NADP+  (cytosol)
   Genes: (EcHS_A1773) or (EcHS_A3475)

3. shikimate kinase I
   shikimate + ATP => H+ + shikimate 3-phosphate + ADP  (cytosol)
   Genes: (EcHS_A3586) or (EcHS_A0456)

4. 3-phosphoshikimate 1-carboxyvinyltransferase
   shikimate 3-phosphate + phosphoenolpyruvate <=> 5-enolpyruvoyl-shikimate 3-phosphate + phosphate  (cytosol)
   Genes: EcHS_A1014

5. chorismate synthase
   5-enolpyruvoyl-shikimate 3-phosphate => chorismate + phosphate  (cytosol)
   Genes: EcHS_A2481

Genes: EcHS_A1014, EcHS_A1774, EcHS_A2481, EcHS_A1773, EcHS_A3475, EcHS_A3586, EcHS_A0456

Subsystem: chorismate biosynthesis from 3-dehydroquinate